One subsystem of 1232444.0 (lanl/friendlyNets), a genome-scale metabolic model of Clostridiales bacterium VE202-15: 5 reactions and 4 genes.
The model file names no subsystems; reactions are grouped by the subsystem or pathway that their identifiers have in BiGG, VMH, KEGG or MetaCyc, so a group may be only a fragment of its pathway.

reaction | equation | compartment | EC | gene rule | PMID
ATP:D-fructose-1-phosphate 6-phosphotransferase | ATP + D-fructose-1-phosphate => ADP + H+ + D-fructose-1,6-bisphosphate | cytosol | 2.7.1.56 | MCX7950553.1 | -
D-Fructose 1-phosphate D-glyceraldehyde-3-phosphate-lyase | D-fructose-1-phosphate <=> D-Glyceraldehyde + Glycerone-phosphate | cytosol | 4.1.2.13 | MCX7951471.1 | -
D-Mannose 6-phosphate 1,6-phosphomutase | D-mannose-6-phosphate <=> D-Mannose1-phosphate | cytosol | 5.4.2.8 | MCX7950471.1 | -
GTP:alpha-D-mannose-1-phosphate guanylyltransferase | GTP + D-Mannose1-phosphate => GDP-mannose + PPi | cytosol | 2.7.7.13 | MCX7950693.1 | -
GDP:D-mannose-1-phosphate guanylyltransferase | GDP + D-Mannose1-phosphate => Phosphate + GDP-mannose | cytosol | 2.7.7.22 | MCX7950693.1 | -

Subsystem: Fructose and mannose metabolism